Brevundimonas-naejangsanensis (paromita98/RECONSTRUCTION-OF-GENOME-SCALE-METABOLIC-MODEL): L-phenylalanine biosynthesis III (cytosolic, plants)
Organism: Brevundimonas naejangsanensis
3 reactions and 2 genes.

1. L-Phenylalanine:2-oxoglutarate aminotransferase, EC 2.6.1.1, 2.6.1.57, 2.6.1.27
   2-Oxoglutarate + L-Phenylalanine <=> L-Glutamate + Phenylpyruvate  (cytosol)
   Genes: NZ_CP032707_1_2413705_2412515
   MetaNetX MNXR102631

2. L-Tyrosine:2-oxoglutarate aminotransferase, EC 2.6.1.1
   2-Oxoglutarate + L-Tyrosine <=> L-Glutamate + p-hydroxyphenylpyruvate  (cytosol)
   Genes: NZ_CP032707_1_2413705_2412515
   KEGG R00734; MetaNetX MNXR105000

3. L-arogenate:2-oxoglutarate aminotransferase, EC 2.6.1.78
   Oxaloacetate + Pretyrosine <=> L-Aspartate + Prephenate  (cytosol)
   Genes: NZ_CP032707_1_2413690_2412506
   KEGG R01731; MetaNetX MNXR107146

Genes: NZ_CP032707_1_2413705_2412515, NZ_CP032707_1_2413690_2412506